CoA synthesis in Bacillus toyonensis BAG1O 2
Subsystem of AGORA2 Bacillus toyonensis BAG1O 2, a genome-scale metabolic model of Bacillus toyonensis BAG1O 2, version 2.01. It holds 11 reactions and 14 genes.

reaction | equation | compartment | EC | gene rule | PMID
ACPS1: acyl-carrier protein synthase | apoprotein + CoA -> acyl carrier protein + H+ + adenosine 3,5-bismonophosphate(4-) | cytosol | 2.7.8.7 | Bacillus_toyonensis_BAG1O_2__.RAST.CDS.5238 | -
MOHMT: 3-methyl-2-oxobutanoate hydroxymethyltransferase | 3-methyl-2-oxobutanoate + H2O + 5,10-Methylenetetrahydrofolate -> 2-Dehydropantoate + 5,6,7,8-Tetrahydrofolate | cytosol | 2.1.2.11 | 1053168.3.3988.peg | -
DPR: 2-dehydropantoate 2-reductase | 2-Dehydropantoate + H+ + NADPH -> NADP+ + (R)-Pantoate | cytosol | 1.1.1.169 | 1053168.3.1606.peg or 1053168.3.3723.peg | -
PANTS: pantothenate synthase | beta-alanine + ATP + (R)-Pantoate -> AMP + H+ + (R)-Pantothenate + Diphosphate | cytosol | 6.3.2.1 | 1053168.3.3987.peg | -
PNTK: Pantothenate Kinase | ATP + (R)-Pantothenate -> D-4-Phosphopantothenate + ADP + H+ | cytosol | 2.7.1.33 | 1053168.3.12_9.peg or 1053168.3.2696_8.peg | -
PPNCL3: Phosphopantothenate-Cysteine Ligase | D-4-Phosphopantothenate + ATP + L-cysteine -> N-((R)-4-Phosphopantothenoyl)-L-cysteine + AMP + H+ + Diphosphate | cytosol | 6.3.2.-, 6.3.2.5 | Bacillus_toyonensis_BAG1O_2__.RAST.CDS.2691 or Bacillus_toyonensis_BAG1O_2__.RAST.CDS.1682 | -
PPCDC: Phosphopantothenoylcysteine Decarboxylase | N-((R)-4-Phosphopantothenoyl)-L-cysteine + H+ -> CO2 + Pantetheine 4-phosphate | cytosol | 4.1.1.36 | 1053168.3.1667.peg | -
PTPAT: Phosphopantetheine Adenylyltransferase (Ec 2.7.7.3) | ATP + H+ + Pantetheine 4-phosphate -> Dephospho-CoA + Diphosphate | cytosol | - | 1053168.3.1597_15.peg or 1053168.3.5034_16.peg | -
DPCOAK: Dephospho Coenzyme A Kinase | ATP + Dephospho-CoA -> ADP + CoA + H+ | cytosol | 2.7.1.24 | 1053168.3.946_12.peg | -
r0578: ATP:Pantothenate 4-Phosphotransferase | ATP + pantetheine <-> ADP + H+ + Pantetheine 4-phosphate | cytosol | 2.7.1.33 | 1053168.3.12_9.peg or 1053168.3.2696_8.peg | -
r0671: (R)-4-Phosphopantothenate:L-Cysteine Ligase Ec:6.3.2.5 | D-4-Phosphopantothenate + CTP + L-cysteine -> N-((R)-4-Phosphopantothenoyl)-L-cysteine + CMP + H+ + Diphosphate | cytosol | 6.3.2.5 | 1053168.3.1667.peg or 1053168.3.2673.peg | -